Microbial metabolism in diverse environments - Mycobacterium tuberculosis CCDC5180 (part 2 of 2)
KEGG pathway mtl01120
Organism: Mycobacterium tuberculosis CCDC5180 (Prokaryotes > Bacteria > Actinomycetota > Mycobacterium)
Derived from the reference map by orthology, which does not show that the pathway is active here.

Further reactions:
- D-Fructose 6-phosphate <=> D-Fructose 1,6-bisphosphate. Diphosphate + D-Fructose 6-phosphate <=> Orthophosphate + D-Fructose 1,6-bisphosphate (R00764, EC 2.7.1.90). Catalysed by ATP-dependent phosphofructokinase / diphosphate-dependent phosphofructokinase: CCDC5180_2730.
- D-Ribose 5-phosphate <=> 5-Phospho-alpha-D-ribose 1-diphosphate. ATP + D-Ribose 5-phosphate <=> AMP + 5-Phospho-alpha-D-ribose 1-diphosphate (R01049, EC 2.7.6.1). Catalysed by ribose-phosphate pyrophosphokinase: CCDC5180_0932.
- L-Serine <=> O-Acetyl-L-serine. L-Serine + Acetyl-CoA <=> O-Acetyl-L-serine + CoA (R00586, EC 2.3.1.30). Catalysed by serine O-acetyltransferase: CCDC5180_2132.
- Hydrogen sulfide + O-Acetyl-L-serine <=> Acetate + L-Cysteine. O-Acetyl-L-serine + Hydrogen sulfide <=> L-Cysteine + Acetate (R00897, EC 2.5.1.47). Catalysed by cysteine synthase: CCDC5180_2131, CCDC5180_3365.
- L-Serine <=> 5,10-Methylenetetrahydromethanopterin. L-Serine + 5,6,7,8-Tetrahydromethanopterin <=> 5,10-Methylenetetrahydromethanopterin + Glycine + H2O (R09099, EC 2.1.2.1). Catalysed by glycine hydroxymethyltransferase: CCDC5180_0064, CCDC5180_1001.
- 2-Phospho-D-glycerate <=> 3-Phospho-D-glycerate (R01518, EC 5.4.2.11). Catalysed by 2,3-bisphosphoglycerate-dependent phosphoglycerate mutase: CCDC5180_0451.
- alpha-D-Glucose 6-phosphate <=> beta-D-Fructose 6-phosphate (R02740, EC 5.3.1.9). Catalysed by glucose-6-phosphate isomerase: CCDC5180_0865.
- S-(Hydroxymethyl)glutathione <=> S-Formylglutathione. S-(Hydroxymethyl)glutathione + NAD+ <=> S-Formylglutathione + NADH + H+ (R06983, EC 1.1.1.284). Catalysed by S-(hydroxymethyl)glutathione dehydrogenase / alcohol dehydrogenase: CCDC5180_0696.
- L-Aspartate 4-semialdehyde <=> (2S,4S)-4-Hydroxy-2,3,4,5-tetrahydrodipicolinate. L-Aspartate 4-semialdehyde + Pyruvate <=> (2S,4S)-4-Hydroxy-2,3,4,5-tetrahydrodipicolinate + H2O (R10147, EC 4.3.3.7). Catalysed by 4-hydroxy-tetrahydrodipicolinate synthase: CCDC5180_2497.
- 3-Hydroxypimeloyl-CoA <=> 3-Oxopimeloyl-CoA. 3-Hydroxypimeloyl-CoA + NAD+ <=> 3-Oxopimeloyl-CoA + NADH + H+ (R05305, EC 1.1.1.35). Catalysed by 3-hydroxyacyl-CoA dehydrogenase / enoyl-CoA hydratase / 3-hydroxybutyryl-CoA epimerase: CCDC5180_0788.
- 3-Oxopimeloyl-CoA <=> Glutaryl-CoA. 3-Oxopimeloyl-CoA + CoA <=> Glutaryl-CoA + Acetyl-CoA (R05586, EC 2.3.1.16). Catalysed by acetyl-CoA acyltransferase: CCDC5180_2529.
- Urea <=> HCO3- + Ammonia. Urea + 2 H2O <=> HCO3- + 2 Ammonia (R13420, EC 3.5.1.5). Catalysed by urease subunit alpha: CCDC5180_1685; urease subunit beta: CCDC5180_1684; urease subunit gamma: CCDC5180_1683.
- Ammonia <=> L-Glutamine. ATP + L-Glutamate + Ammonia <=> ADP + Orthophosphate + L-Glutamine (R00253, EC 6.3.1.2). Catalysed by glutamine synthetase: CCDC5180_1713, CCDC5180_2029, CCDC5180_2031, CCDC5180_2591.
- Acrylic acid <=> Acrylamide. Acrylic acid + Ammonia <=> Acrylamide + H2O (R05551, EC 3.5.1.4). Catalysed by amidase: CCDC5180_1159, CCDC5180_2157, CCDC5180_2615, CCDC5180_2890, CCDC5180_3076.
- 3'-Phosphoadenylyl sulfate <=> Adenylyl sulfate. 3'-Phosphoadenylyl sulfate + H2O <=> Adenylyl sulfate + Orthophosphate (R00508, EC 3.1.3.7). Catalysed by 3'(2'), 5'-bisphosphate nucleotidase: CCDC5180_1944; bifunctional oligoribonuclease and PAP phosphatase NrnA: CCDC5180_2566.
- O-Succinyl-L-homoserine + Hydrogen sulfide <=> L-Homocysteine + Succinate (R01288, EC 2.5.1.48, 2.5.1.-). Catalysed by cystathionine gamma-synthase: CCDC5180_0989; O-succinylhomoserine sulfhydrylase: CCDC5180_0361.
- Hydrogen sulfide <=> Polysulfide. n Hydrogen sulfide + n Quinone <=> Polysulfide + n Hydroquinone (R10152, EC 1.8.5.4). Catalysed by sulfide:quinone oxidoreductase: CCDC5180_0305.
- Methanethiol <=> Dimethyl sulfide. S-Adenosyl-L-methionine + Methanethiol <=> S-Adenosyl-L-homocysteine + Dimethyl sulfide (R11546, EC 2.1.1.334). Catalysed by methanethiol S-methyltransferase: CCDC5180_2950.
- Thiosulfate <=> Sulfite. Thiosulfate + Cyanide ion <=> Sulfite + Thiocyanate (R01931, EC 2.8.1.1). Catalysed by thiosulfate/3-mercaptopyruvate sulfurtransferase: CCDC5180_0744, CCDC5180_2091, CCDC5180_2833, CCDC5180_2992.
- D-Glucose 1-phosphate <=> UDP-glucose. UTP + D-Glucose 1-phosphate <=> Diphosphate + UDP-glucose (R00289, EC 2.7.7.9). Catalysed by UTP--glucose-1-phosphate uridylyltransferase: CCDC5180_0909.
- UDP-glucose <=> UDP-glucuronate. UDP-glucose + H2O + 2 NAD+ <=> UDP-glucuronate + 2 NADH + 2 H+ (R00286, EC 1.1.1.22). Catalysed by UDPglucose 6-dehydrogenase: CCDC5180_0297.
- O-Phospho-L-serine <=> L-Serine. O-Phospho-L-serine + H2O <=> L-Serine + Orthophosphate (R00582, EC 3.1.3.3). Catalysed by phosphoserine phosphatase: CCDC5180_2764.
- Ethanol <=> Acetaldehyde. Ethanol + NADP+ <=> Acetaldehyde + NADPH + H+ (R00746, EC 1.1.1.2). Catalysed by alcohol dehydrogenase (NADP+): CCDC5180_2768.
- Ethanol <=> Acetaldehyde. Ethanol + NAD+ <=> Acetaldehyde + NADH + H+ (R00754, EC 1.1.1.1). Catalysed by alcohol dehydrogenase: CCDC5180_0146, CCDC5180_1415; S-(hydroxymethyl)glutathione dehydrogenase / alcohol dehydrogenase: CCDC5180_0696; alcohol dehydrogenase, propanol-preferring: CCDC5180_1697.
- D-Fructose 1-phosphate <=> Glycerone phosphate. D-Fructose 1-phosphate <=> Glycerone phosphate + D-Glyceraldehyde (R02568, EC 4.1.2.13). Catalysed by fructose-bisphosphate aldolase, class II: CCDC5180_0336.
- beta-D-Glucose <=> beta-D-Glucose 6-phosphate. ATP + beta-D-Glucose <=> ADP + beta-D-Glucose 6-phosphate (R01600, EC 2.7.1.2). Catalysed by glucokinase: CCDC5180_0600.
- beta-D-Glucose <=> beta-D-Glucose 6-phosphate. Polyphosphate + beta-D-Glucose <=> Polyphosphate + beta-D-Glucose 6-phosphate (R02187, EC 2.7.1.63). Catalysed by polyphosphate glucokinase: CCDC5180_2453.
- alpha-D-Glucose <=> alpha-D-Glucose 6-phosphate. ATP + alpha-D-Glucose <=> ADP + alpha-D-Glucose 6-phosphate (R01786, EC 2.7.1.2). Catalysed by glucokinase: CCDC5180_0600.
- alpha-D-Glucose <=> alpha-D-Glucose 6-phosphate. Polyphosphate + alpha-D-Glucose <=> Polyphosphate + alpha-D-Glucose 6-phosphate (R02189, EC 2.7.1.63). Catalysed by polyphosphate glucokinase: CCDC5180_2453.
- D-Glucose 1-phosphate <=> alpha-D-Glucose 6-phosphate (R00959, EC 5.4.2.2). Catalysed by phosphoglucomutase: CCDC5180_2789.
- Butanal <=> Butanoyl-CoA. Butanal + CoA + NAD+ <=> Butanoyl-CoA + NADH + H+ (R01172, EC 1.2.1.10). Catalysed by acetaldehyde dehydrogenase: CCDC5180_3228.
- Cholesterol <=> Cholest-4-en-3-one. Cholesterol + Oxygen <=> Cholest-4-en-3-one + Hydrogen peroxide (R01459, EC 1.1.3.6). Catalysed by cholesterol oxidase: CCDC5180_3107.
- Cholest-4-en-3-one <=> Delta4-Dafachronic acid. Cholest-4-en-3-one + 6 Reduced ferredoxin + 6 H+ + 3 Oxygen <=> Delta4-Dafachronic acid + 6 Oxidized ferredoxin + 4 H2O (R11357, EC 1.14.15.29). Catalysed by cholest-4-en-3-one 26-monooxygenase: CCDC5180_3238.
- Delta4-Dafachronic acid <=> (25S)-3-Oxocholest-4-en-26-oyl-CoA. ATP + Delta4-Dafachronic acid + CoA <=> AMP + Diphosphate + (25S)-3-Oxocholest-4-en-26-oyl-CoA (R10770, EC 6.2.1.42). Catalysed by 3-oxocholest-4-en-26-oate---CoA ligase: CCDC5180_3208.
- (25S)-3-Oxocholest-4-en-26-oyl-CoA <=> 3-Oxocholest-4,24-dien-26-oyl-CoA. (25S)-3-Oxocholest-4-en-26-oyl-CoA + Acceptor <=> 3-Oxocholest-4,24-dien-26-oyl-CoA + Reduced acceptor (R13463, EC 1.3.99.-). Catalysed by 3-oxocholest-4-en-26-oyl-CoA dehydrogenase alpha subunit: CCDC5180_3194; 3-oxocholest-4-en-26-oyl-CoA dehydrogenase beta subunit: CCDC5180_3195.
- Cholest-4-en-3-one <=> (25R)-3-Oxocholest-4-en-26-oate. Cholest-4-en-3-one + 6 Reduced [2Fe-2S] ferredoxin + 3 Oxygen <=> (25R)-3-Oxocholest-4-en-26-oate + 6 Oxidized [2Fe-2S] ferredoxin + 4 H2O (R11361, EC 1.14.15.28). Catalysed by cholest-4-en-3-one 26-monooxygenase: CCDC5180_3211.
- (25R)-3-Oxocholest-4-en-26-oate <=> (25R)-3-Oxocholest-4-en-26-oyl-CoA. (25R)-3-Oxocholest-4-en-26-oate + ATP + CoA <=> (25R)-3-Oxocholest-4-en-26-oyl-CoA + AMP + Diphosphate (R13461, EC 6.2.1.42). Catalysed by 3-oxocholest-4-en-26-oate---CoA ligase: CCDC5180_3208.
- Pyridoxamine <=> Pyridoxal. Pyridoxamine + H2O + Oxygen <=> Pyridoxal + Ammonia + Hydrogen peroxide (R01710, EC 1.4.3.5). Catalysed by pyridoxamine 5'-phosphate oxidase: CCDC5180_2376.
- Pyridoxine <=> Pyridoxal. Pyridoxine + Oxygen <=> Pyridoxal + Hydrogen peroxide (R01711, EC 1.4.3.5). Catalysed by pyridoxamine 5'-phosphate oxidase: CCDC5180_2376.
- L-Homoserine <=> O-Phospho-L-homoserine. ATP + L-Homoserine <=> ADP + O-Phospho-L-homoserine (R01771, EC 2.7.1.39). Catalysed by homoserine kinase: CCDC5180_1191.
- O-Phospho-L-homoserine <=> L-Threonine. O-Phospho-L-homoserine + H2O <=> L-Threonine + Orthophosphate (R01466, EC 4.2.3.1). Catalysed by threonine synthase: CCDC5180_1190.
- L-Homoserine <=> L-Aspartate 4-semialdehyde. L-Homoserine + NAD+ <=> L-Aspartate 4-semialdehyde + NADH + H+ (R01773, EC 1.1.1.3). Catalysed by homoserine dehydrogenase: CCDC5180_1189.
- L-Homoserine <=> L-Aspartate 4-semialdehyde. L-Homoserine + NADP+ <=> L-Aspartate 4-semialdehyde + NADPH + H+ (R01775, EC 1.1.1.3). Catalysed by homoserine dehydrogenase: CCDC5180_1189.
- L-Homoserine <=> O-Succinyl-L-homoserine. Succinyl-CoA + L-Homoserine <=> CoA + O-Succinyl-L-homoserine (R01777, EC 2.3.1.46). Catalysed by homoserine O-acetyltransferase/O-succinyltransferase: CCDC5180_3049.
- Androstenedione <=> Androsta-1,4-diene-3,17-dione. Androstenedione + Acceptor <=> Androsta-1,4-diene-3,17-dione + Reduced acceptor (R09884, EC 1.3.99.4). Catalysed by 3-oxosteroid 1-dehydrogenase: CCDC5180_3230.
- Androsta-1,4-diene-3,17-dione <=> 9alpha-Hydroxyandrosta-1,4-diene-3,17-dione. Androsta-1,4-diene-3,17-dione + 2 Reduced ferredoxin + 2 H+ + Oxygen <=> 9alpha-Hydroxyandrosta-1,4-diene-3,17-dione + 2 Oxidized ferredoxin + H2O (R09860, EC 1.14.15.30). Catalysed by 3-ketosteroid 9alpha-monooxygenase subunit A: CCDC5180_3219; 3-ketosteroid 9alpha-monooxygenase subunit B: CCDC5180_3264.
- 3-Hydroxy-9,10-secoandrosta-1,3,5(10)-triene-9,17-dione <=> 3,4-Dihydroxy-9,10-secoandrosta-1,3,5(10)-triene-9,17-dione. 3-Hydroxy-9,10-secoandrosta-1,3,5(10)-triene-9,17-dione + Reduced FMN + Oxygen <=> 3,4-Dihydroxy-9,10-secoandrosta-1,3,5(10)-triene-9,17-dione + FMN + H2O (R09819, EC 1.14.14.12). Catalysed by 3-hydroxy-9,10-secoandrosta-1,3,5(10)-triene-9,17-dione monooxygenase: CCDC5180_3263.
- 3,4-Dihydroxy-9,10-secoandrosta-1,3,5(10)-triene-9,17-dione <=> 3-Hydroxy-5,9,17-trioxo-4,5:9,10-disecoandrosta-1(10),2-dien-4-oate. 3,4-Dihydroxy-9,10-secoandrosta-1,3,5(10)-triene-9,17-dione + Oxygen <=> 3-Hydroxy-5,9,17-trioxo-4,5:9,10-disecoandrosta-1(10),2-dien-4-oate (R04597, EC 1.13.11.25). Catalysed by 3,4-dihydroxy-9,10-secoandrosta-1,3,5(10)-triene-9,17-dione 4,5-dioxygenase: CCDC5180_3261.
- Links 3-Hydroxy-5,9,17-trioxo-4,5:9,10-disecoandrosta-1(10),2-dien-4-oate and 3-[(3aS,4S,7aS)-7a-Methyl-1,5-dioxo-octahydro-1H-inden-4-yl]propanoate. 3-Hydroxy-5,9,17-trioxo-4,5:9,10-disecoandrosta-1(10),2-dien-4-oate + H2O <=> 3-[(3aS,4S,7aS)-7a-Methyl-1,5-dioxo-octahydro-1H-inden-4-yl]propanoate + (2Z,4Z)-2-Hydroxyhexa-2,4-dienoate (R09883, EC 3.7.1.17). Catalysed by 4,5:9,10-diseco-3-hydroxy-5,9,17-trioxoandrosta-1(10),2-diene-4-oate hydrolase: CCDC5180_3262.
- 3-[(3aS,4S,7aS)-7a-Methyl-1,5-dioxo-octahydro-1H-inden-4-yl]propanoate <=> 3-[(3aS,4S,7aS)-7a-Methyl-1,5-dioxo-octahydro-1H-inden-4-yl]propanoyl-CoA. ATP + 3-[(3aS,4S,7aS)-7a-Methyl-1,5-dioxo-octahydro-1H-inden-4-yl]propanoate + CoA <=> AMP + Diphosphate + 3-[(3aS,4S,7aS)-7a-Methyl-1,5-dioxo-octahydro-1H-inden-4-yl]propanoyl-CoA (R10769, EC 6.2.1.41). Catalysed by HIP---CoA ligase: CCDC5180_3254.
- N-Succinyl-LL-2,6-diaminoheptanedioate <=> LL-2,6-Diaminoheptanedioate. N-Succinyl-LL-2,6-diaminoheptanedioate + H2O <=> Succinate + LL-2,6-Diaminoheptanedioate (R02734, EC 3.5.1.18). Catalysed by succinyl-diaminopimelate desuccinylase: CCDC5180_1103.
- LL-2,6-Diaminoheptanedioate <=> meso-2,6-Diaminoheptanedioate (R02735, EC 5.1.1.7). Catalysed by diaminopimelate epimerase: CCDC5180_2472.
- meso-2,6-Diaminoheptanedioate <=> L-Lysine. meso-2,6-Diaminoheptanedioate <=> L-Lysine + CO2 (R00451, EC 4.1.1.20). Catalysed by diaminopimelate decarboxylase: CCDC5180_1188.
- L-Fuculose 1-phosphate <=> (S)-Lactaldehyde + Glycerone phosphate. L-Fuculose 1-phosphate <=> Glycerone phosphate + (S)-Lactaldehyde (R02262, EC 4.1.2.17). Catalysed by L-fuculose-phosphate aldolase: CCDC5180_0664.
- 2-Carboxy-2,5-dihydro-5-oxofuran-2-acetate <=> 2-Oxo-2,3-dihydrofuran-5-acetate. 2-Carboxy-2,5-dihydro-5-oxofuran-2-acetate <=> 2-Oxo-2,3-dihydrofuran-5-acetate + CO2 (R03470, EC 4.1.1.44). Catalysed by 4-carboxymuconolactone decarboxylase: CCDC5180_0705.
- D-Allose 6-phosphate <=> D-Allulose 6-phosphate (R09030, EC 5.3.1.6). Catalysed by ribose 5-phosphate isomerase B: CCDC5180_2246.
- 7-Methyl-3-oxo-6-octenoyl-CoA <=> 5-Methylhex-4-enoyl-CoA + Acetyl-CoA. 7-Methyl-3-oxo-6-octenoyl-CoA + CoA <=> 5-Methylhex-4-enoyl-CoA + Acetyl-CoA (R08091, EC 2.3.1.16). Catalysed by acetyl-CoA acyltransferase: CCDC5180_2529.
- (2E)-5-Methylhexa-2,4-dienoyl-CoA <=> 3-Hydroxy-5-methylhex-4-enoyl-CoA. (2E)-5-Methylhexa-2,4-dienoyl-CoA + H2O <=> 3-Hydroxy-5-methylhex-4-enoyl-CoA (R08093, EC 4.2.1.17). Catalysed by enoyl-CoA hydratase: CCDC5180_0980, CCDC5180_1360, CCDC5180_2263, CCDC5180_2761; 3-hydroxyacyl-CoA dehydrogenase / enoyl-CoA hydratase / 3-hydroxybutyryl-CoA epimerase: CCDC5180_0788.
- 3-Hydroxy-5-methylhex-4-enoyl-CoA <=> 5-Methyl-3-oxo-4-hexenoyl-CoA. 3-Hydroxy-5-methylhex-4-enoyl-CoA + NAD+ <=> 5-Methyl-3-oxo-4-hexenoyl-CoA + NADH + H+ (R08094, EC 1.1.1.35). Catalysed by 3-hydroxyacyl-CoA dehydrogenase / enoyl-CoA hydratase / 3-hydroxybutyryl-CoA epimerase: CCDC5180_0788.
- 5-Methyl-3-oxo-4-hexenoyl-CoA <=> 3-Methylcrotonyl-CoA. 5-Methyl-3-oxo-4-hexenoyl-CoA + CoA <=> 3-Methylcrotonyl-CoA + Acetyl-CoA (R08095, EC 2.3.1.16). Catalysed by acetyl-CoA acyltransferase: CCDC5180_2529.
- O-Phospho-L-serine <=> 3-Phosphonooxypyruvate. O-Phospho-L-serine + 2-Oxoglutarate <=> 3-Phosphonooxypyruvate + L-Glutamate (R04173, EC 2.6.1.52). Catalysed by phosphoserine aminotransferase: CCDC5180_0808.
- 2,3,4,5-Tetrahydrodipicolinate <=> (2S,4S)-4-Hydroxy-2,3,4,5-tetrahydrodipicolinate. 2,3,4,5-Tetrahydrodipicolinate + NAD+ + H2O <=> (2S,4S)-4-Hydroxy-2,3,4,5-tetrahydrodipicolinate + NADH + H+ (R04198, EC 1.17.1.8). Catalysed by 4-hydroxy-tetrahydrodipicolinate reductase: CCDC5180_2513.
- 2,3,4,5-Tetrahydrodipicolinate <=> (2S,4S)-4-Hydroxy-2,3,4,5-tetrahydrodipicolinate. 2,3,4,5-Tetrahydrodipicolinate + NADP+ + H2O <=> (2S,4S)-4-Hydroxy-2,3,4,5-tetrahydrodipicolinate + NADPH + H+ (R04199, EC 1.17.1.8). Catalysed by 4-hydroxy-tetrahydrodipicolinate reductase: CCDC5180_2513.
- Protoanemonin <=> cis-Acetylacrylate. Protoanemonin + H2O <=> cis-Acetylacrylate (R05510, EC 3.1.1.45). Catalysed by carboxymethylenebutenolidase: CCDC5180_1879, CCDC5180_2506.
- 2,3,4,5-Tetrahydrodipicolinate <=> N-Succinyl-2-L-amino-6-oxoheptanedioate. Succinyl-CoA + 2,3,4,5-Tetrahydrodipicolinate + H2O <=> CoA + N-Succinyl-2-L-amino-6-oxoheptanedioate (R04365, EC 2.3.1.117). Catalysed by 2,3,4,5-tetrahydropyridine-2,6-dicarboxylate N-succinyltransferase: CCDC5180_1102.
- N-Succinyl-LL-2,6-diaminoheptanedioate <=> N-Succinyl-2-L-amino-6-oxoheptanedioate. N-Succinyl-LL-2,6-diaminoheptanedioate + 2-Oxoglutarate <=> N-Succinyl-2-L-amino-6-oxoheptanedioate + L-Glutamate (R04475, EC 2.6.1.17). Catalysed by acetylornithine/N-succinyldiaminopimelate aminotransferase: CCDC5180_1519; N-succinyldiaminopimelate aminotransferase: CCDC5180_0786.
- cis-4-Carboxymethylenebut-2-en-4-olide <=> 2-Maleylacetate. cis-4-Carboxymethylenebut-2-en-4-olide + H2O <=> 2-Maleylacetate (R03893, EC 3.1.1.45). Catalysed by carboxymethylenebutenolidase: CCDC5180_1879, CCDC5180_2506.
- 1,2-Dichloroethane <=> 2-Chloroethanol. 1,2-Dichloroethane + H2O <=> 2-Chloroethanol + Hydrochloric acid (R05284, EC 3.8.1.5). Catalysed by haloalkane dehalogenase: CCDC5180_1670, CCDC5180_2095, CCDC5180_2348.
- Chloroacetaldehyde <=> Chloroacetic acid. Chloroacetaldehyde + NAD+ + H2O <=> Chloroacetic acid + NADH + H+ (R05286, EC 1.2.1.3). Catalysed by aldehyde dehydrogenase (NAD+): CCDC5180_0132, CCDC5180_0206, CCDC5180_0702.
- trans-1,3-Dichloropropene <=> trans-3-Chloro-2-propene-1-ol. trans-1,3-Dichloropropene + H2O <=> trans-3-Chloro-2-propene-1-ol + Hydrochloric acid (R05367, EC 3.8.1.5). Catalysed by haloalkane dehalogenase: CCDC5180_1670, CCDC5180_2095, CCDC5180_2348.
- trans-3-Chloro-2-propene-1-ol <=> trans-3-Chloroallyl aldehyde. trans-3-Chloro-2-propene-1-ol + NAD+ <=> trans-3-Chloroallyl aldehyde + NADH + H+ (R05233, EC 1.1.1.1). Catalysed by alcohol dehydrogenase: CCDC5180_0146, CCDC5180_1415; S-(hydroxymethyl)glutathione dehydrogenase / alcohol dehydrogenase: CCDC5180_0696; alcohol dehydrogenase, propanol-preferring: CCDC5180_1697.
- trans-3-Chloroallyl aldehyde <=> trans-3-Chloroacrylic acid. trans-3-Chloroallyl aldehyde + H2O <=> trans-3-Chloroacrylic acid + 2 H+ (R05237, EC 1.2.1.3). Catalysed by aldehyde dehydrogenase (NAD+): CCDC5180_0132, CCDC5180_0206, CCDC5180_0702.
- cis-1,3-Dichloropropene <=> cis-3-Chloro-2-propene-1-ol. cis-1,3-Dichloropropene + H2O <=> cis-3-Chloro-2-propene-1-ol + Hydrochloric acid (R05368, EC 3.8.1.5). Catalysed by haloalkane dehalogenase: CCDC5180_1670, CCDC5180_2095, CCDC5180_2348.
- cis-3-Chloro-2-propene-1-ol <=> cis-3-Chloroallyl aldehyde. cis-3-Chloro-2-propene-1-ol + NAD+ <=> cis-3-Chloroallyl aldehyde + NADH + H+ (R05234, EC 1.1.1.1). Catalysed by alcohol dehydrogenase: CCDC5180_0146, CCDC5180_1415; S-(hydroxymethyl)glutathione dehydrogenase / alcohol dehydrogenase: CCDC5180_0696; alcohol dehydrogenase, propanol-preferring: CCDC5180_1697.
- cis-3-Chloroallyl aldehyde <=> cis-3-Chloroacrylic acid. cis-3-Chloroallyl aldehyde + H2O <=> cis-3-Chloroacrylic acid + 2 H+ (R05238, EC 1.2.1.3). Catalysed by aldehyde dehydrogenase (NAD+): CCDC5180_0132, CCDC5180_0206, CCDC5180_0702.
- 1,3,4,6-Tetrachloro-1,4-cyclohexadiene <=> 2,4,5-Trichloro-2,5-cyclohexadiene-1-ol. 1,3,4,6-Tetrachloro-1,4-cyclohexadiene + H2O <=> 2,4,5-Trichloro-2,5-cyclohexadiene-1-ol + Hydrochloric acid (R05369, EC 3.8.1.5). Catalysed by haloalkane dehalogenase: CCDC5180_1670, CCDC5180_2095, CCDC5180_2348.
- 2,4,5-Trichloro-2,5-cyclohexadiene-1-ol <=> 2,5-Dichloro-2,5-cyclohexadiene-1,4-diol. 2,4,5-Trichloro-2,5-cyclohexadiene-1-ol + H2O <=> 2,5-Dichloro-2,5-cyclohexadiene-1,4-diol + Hydrochloric acid (R05370, EC 3.8.1.5). Catalysed by haloalkane dehalogenase: CCDC5180_1670, CCDC5180_2095, CCDC5180_2348.
- Hydroxylaminobenzene <=> 2-Aminophenol. 2-Aminophenol <=> Hydroxylaminobenzene (R05383, EC 5.4.4.1). Catalysed by (hydroxyamino)benzene mutase: CCDC5180_2799.
- Benzoylacetyl-CoA <=> Benzoyl-CoA. Benzoylacetyl-CoA + CoA <=> Benzoyl-CoA + Acetyl-CoA (R05506, EC 2.3.1.16). Catalysed by acetyl-CoA acyltransferase: CCDC5180_2529.
- Phenylpropanoate <=> cis-3-(Carboxy-ethyl)-3,5-cyclo-hexadiene-1,2-diol. Phenylpropanoate + Oxygen + NADH + H+ <=> cis-3-(Carboxy-ethyl)-3,5-cyclo-hexadiene-1,2-diol + NAD+ (R06782, EC 1.14.12.19). Catalysed by 3-phenylpropionate/trans-cinnamate dioxygenase ferredoxin reductase component: CCDC5180_1704.
- cis-2-Chloro-4-carboxymethylenebut-2-en-1,4-olide <=> 2-Chloromaleylacetate. cis-2-Chloro-4-carboxymethylenebut-2-en-1,4-olide + H2O <=> 2-Chloromaleylacetate (R05511, EC 3.1.1.45). Catalysed by carboxymethylenebutenolidase: CCDC5180_1879, CCDC5180_2506.
- trans-4-Carboxymethylenebut-2-en-4-olide <=> 2-Maleylacetate. trans-4-Carboxymethylenebut-2-en-4-olide + H2O <=> 2-Maleylacetate (R06838, EC 3.1.1.45). Catalysed by carboxymethylenebutenolidase: CCDC5180_1879, CCDC5180_2506.
- (R)-Limonene <=> Limonene-1,2-epoxide. (R)-Limonene + NADH + Oxygen + H+ <=> Limonene-1,2-epoxide + NAD+ + H2O (R06398, EC 1.14.13.107). Catalysed by limonene 1,2-monooxygenase: CCDC5180_3308.
- Limonene-1,2-epoxide <=> Limonene-1,2-diol. Limonene-1,2-epoxide + H2O <=> Limonene-1,2-diol (R05784, EC 3.3.2.8). Catalysed by limonene-1,2-epoxide hydrolase: CCDC5180_2484.
- 2,5-Dichloro-carboxymethylenebut-2-en-4-olide <=> 2,5-Dichloro-4-oxohex-2-enedioate. 2,5-Dichloro-carboxymethylenebut-2-en-4-olide + H2O <=> 2,5-Dichloro-4-oxohex-2-enedioate (R06835, EC 3.1.1.45). Catalysed by carboxymethylenebutenolidase: CCDC5180_1879, CCDC5180_2506.
- 1-Hydroxymethylnaphthalene <=> 1-Naphthaldehyde. 1-Hydroxymethylnaphthalene + NAD+ <=> 1-Naphthaldehyde + NADH + H+ (R06917, EC 1.1.1.1). Catalysed by alcohol dehydrogenase: CCDC5180_0146, CCDC5180_1415; S-(hydroxymethyl)glutathione dehydrogenase / alcohol dehydrogenase: CCDC5180_0696; alcohol dehydrogenase, propanol-preferring: CCDC5180_1697.
- (2-Naphthyl)methanol <=> 2-Naphthaldehyde. (2-Naphthyl)methanol + NAD+ <=> 2-Naphthaldehyde + NADH + H+ (R06927, EC 1.1.1.1). Catalysed by alcohol dehydrogenase: CCDC5180_0146, CCDC5180_1415; S-(hydroxymethyl)glutathione dehydrogenase / alcohol dehydrogenase: CCDC5180_0696; alcohol dehydrogenase, propanol-preferring: CCDC5180_1697.
- 2-Phenylacetamide <=> Phenylacetic acid. 2-Phenylacetamide + H2O <=> Phenylacetic acid + Ammonia (R02540, EC 3.5.1.4). Catalysed by amidase: CCDC5180_1159, CCDC5180_2157, CCDC5180_2615, CCDC5180_2890, CCDC5180_3076.
- beta-1,2,3,4,5,6-Hexachlorocyclohexane <=> beta-2,3,4,5,6-Pentachlorocyclohexanol. beta-1,2,3,4,5,6-Hexachlorocyclohexane + H2O <=> beta-2,3,4,5,6-Pentachlorocyclohexanol + Hydrochloric acid (R07669, EC 3.8.1.5). Catalysed by haloalkane dehalogenase: CCDC5180_1670, CCDC5180_2095, CCDC5180_2348.
- beta-2,3,4,5,6-Pentachlorocyclohexanol <=> beta-2,3,5,6-Tetrachloro-1,4-cyclohexanediol. beta-2,3,4,5,6-Pentachlorocyclohexanol + H2O <=> beta-2,3,5,6-Tetrachloro-1,4-cyclohexanediol + Hydrochloric acid (R07670, EC 3.8.1.5). Catalysed by haloalkane dehalogenase: CCDC5180_1670, CCDC5180_2095, CCDC5180_2348.
- Thiobenzamide <=> Thiobenzamide S-oxide. Thiobenzamide + Oxygen + NADPH + H+ <=> Thiobenzamide S-oxide + NADP+ + H2O (R07836, EC 1.14.13.-). Catalysed by monooxygenase: CCDC5180_2804, CCDC5180_3531.
- Thiobenzamide S-oxide <=> Thiobenzamide S,S-dioxide. Thiobenzamide S-oxide + NADPH + H+ + Oxygen <=> Thiobenzamide S,S-dioxide + NADP+ + H2O (R07837, EC 1.14.13.-). Catalysed by monooxygenase: CCDC5180_2804, CCDC5180_3531.
- Benzamide <=> Benzoate. Benzamide + H2O <=> Benzoate + Ammonia (R05590, EC 3.5.1.4). Catalysed by amidase: CCDC5180_1159, CCDC5180_2157, CCDC5180_2615, CCDC5180_2890, CCDC5180_3076.
- 2,4-Diamino-6-nitrotoluene <=> 4-Acetamido-2-amino-6-nitrotoluene. 2,4-Diamino-6-nitrotoluene + Acetyl-CoA <=> 4-Acetamido-2-amino-6-nitrotoluene + CoA (R08036, EC 2.3.1.5). Catalysed by arylamine N-acetyltransferase: CCDC5180_3259.
- Links (R)-(+)-Citronellal and Citronellate. (R)-(+)-Citronellal + NAD+ + H2O <=> Citronellate + NADH + H+ (R08087, EC 1.2.1.-). Catalysed by citronellol/citronellal dehydrogenase: CCDC5180_2937.
- Links (S)-(-)-Citronellal and Citronellate. (S)-(-)-Citronellal + NAD+ + H2O <=> Citronellate + NADH + H+ (R08096, EC 1.2.1.-). Catalysed by citronellol/citronellal dehydrogenase: CCDC5180_2937.
- 5-Fluoromuconolactone <=> 2-Maleylacetate. 5-Fluoromuconolactone + H2O <=> 2-Maleylacetate + Hydrofluoric acid (R08120, EC 3.1.1.45). Catalysed by carboxymethylenebutenolidase: CCDC5180_1879, CCDC5180_2506.
- 4-Fluoromuconolactone <=> 2-Maleylacetate. 4-Fluoromuconolactone + H2O <=> 2-Maleylacetate + Hydrofluoric acid (R08121, EC 3.1.1.45). Catalysed by carboxymethylenebutenolidase: CCDC5180_1879, CCDC5180_2506.
- 2,3,5-Trichlorodienelactone <=> 2,3,5-Trichloromaleylacetate. 2,3,5-Trichlorodienelactone + H2O <=> 2,3,5-Trichloromaleylacetate (R09136, EC 3.1.1.45). Catalysed by carboxymethylenebutenolidase: CCDC5180_1879, CCDC5180_2506.
- 3-Chloro-2-methyldienelactone <=> 3-Chloro-2-methylmaleylacetate. 3-Chloro-2-methyldienelactone + H2O <=> 3-Chloro-2-methylmaleylacetate (R09220, EC 3.1.1.45). Catalysed by carboxymethylenebutenolidase: CCDC5180_1879, CCDC5180_2506.
- 2-Chloro-5-methyl-cis-dienelactone <=> 2-Chloro-5-methylmaleylacetate. 2-Chloro-5-methyl-cis-dienelactone + H2O <=> 2-Chloro-5-methylmaleylacetate (R09222, EC 3.1.1.45). Catalysed by carboxymethylenebutenolidase: CCDC5180_1879, CCDC5180_2506.
- (S)-Limonene <=> (4S)-Limonene-1,2-epoxide. (S)-Limonene + NADH + H+ + Oxygen <=> (4S)-Limonene-1,2-epoxide + NAD+ + H2O (R09385, EC 1.14.13.107). Catalysed by limonene 1,2-monooxygenase: CCDC5180_3308.
- (4S)-Limonene-1,2-epoxide <=> (1R,2R,4S)-Limonene-1,2-diol. (4S)-Limonene-1,2-epoxide + H2O <=> (1R,2R,4S)-Limonene-1,2-diol (R09387, EC 3.3.2.8). Catalysed by limonene-1,2-epoxide hydrolase: CCDC5180_2484.
- (S)-Limonene <=> (4S)-Limonene-1,2-epoxide. (S)-Limonene + NADPH + Oxygen + H+ <=> (4S)-Limonene-1,2-epoxide + NADP+ + H2O (R09389, EC 1.14.13.107). Catalysed by limonene 1,2-monooxygenase: CCDC5180_3308.
- (R)-Limonene <=> Limonene-1,2-epoxide. (R)-Limonene + NADPH + Oxygen + H+ <=> Limonene-1,2-epoxide + NADP+ + H2O (R09393, EC 1.14.13.107). Catalysed by limonene 1,2-monooxygenase: CCDC5180_3308.
- Cholesterol <=> Cholest-4-en-3-one. Cholesterol + NAD+ <=> Cholest-4-en-3-one + NADH + H+ (R09920, EC 1.1.1.145, 5.3.3.1). Catalysed by 3beta-hydroxy-Delta5-steroid dehydrogenase / steroid Delta-isomerase: CCDC5180_1014.
- 5alpha-Androstane-3,17-dione <=> Androstenedione. 5alpha-Androstane-3,17-dione + Acceptor <=> Androstenedione + Reduced acceptor (R01834, EC 1.3.99.5). Catalysed by 3-oxo-5alpha-steroid 4-dehydrogenase: CCDC5180_1654.
- 5-Androstene-3,17-dione <=> Androstenedione (R09955, EC 5.3.3.1). Catalysed by steroid Delta-isomerase: CCDC5180_0695.
- Links beta-Citronellol and (R)-(+)-Citronellal. beta-Citronellol + NAD+ <=> (R)-(+)-Citronellal + NADH + H+ (R10125, EC 1.1.1.-). Catalysed by citronellol/citronellal dehydrogenase: CCDC5180_2937.
- Links (-)-Citronellol and (S)-(-)-Citronellal. (-)-Citronellol + NAD+ <=> (S)-(-)-Citronellal + NADH + H+ (R10126, EC 1.1.1.-). Catalysed by citronellol/citronellal dehydrogenase: CCDC5180_2937.
- 3,24-Dioxocholest-4-en-26-oyl-CoA <=> 3-Oxochol-4-en-24-oyl-CoA. 3,24-Dioxocholest-4-en-26-oyl-CoA + CoA <=> 3-Oxochol-4-en-24-oyl-CoA + Propanoyl-CoA (R13467, EC 2.3.1.16). Catalysed by acetyl-CoA acyltransferase: CCDC5180_2529.
- 3-Oxochol-4-en-24-oyl-CoA <=> 3-Oxochol-4,22-dien-24-oyl-CoA. 3-Oxochol-4-en-24-oyl-CoA + Acceptor <=> 3-Oxochol-4,22-dien-24-oyl-CoA + Reduced acceptor (R13468, EC 1.3.99.-). Catalysed by 3-oxochol-4-en-24-oyl-CoA dehydrogenase: CCDC5180_3266.
- 3,22-Dioxochol-4-en-24-oyl-CoA <=> 3-Oxopregnene-20-carboxyl-CoA. 3,22-Dioxochol-4-en-24-oyl-CoA + CoA <=> 3-Oxopregnene-20-carboxyl-CoA + Acetyl-CoA (R13471, EC 2.3.1.16). Catalysed by acetyl-CoA acyltransferase: CCDC5180_2529.
- 3-Oxo-4,17-pregnadiene-20-carboxyl-CoA <=> 17-Hydroxy-3-oxo-4-pregnene-20-carboxyl-CoA. 3-Oxo-4,17-pregnadiene-20-carboxyl-CoA + H2O <=> 17-Hydroxy-3-oxo-4-pregnene-20-carboxyl-CoA (R13473, EC 4.2.1.-). Catalysed by 3-oxo-4,17-pregnadiene-20-carboxyl-CoA hydratase alpha subunit: CCDC5180_3235; 3-oxo-4,17-pregnadiene-20-carboxyl-CoA hydratase beta subunit: CCDC5180_3234.
- 17-Hydroxy-3-oxo-4-pregnene-20-carboxyl-CoA <=> Androstenedione. 17-Hydroxy-3-oxo-4-pregnene-20-carboxyl-CoA <=> Androstenedione + Propanoyl-CoA (R13474, EC 4.1.3.-). Catalysed by 17-hydroxy-3-oxo-4-pregnene-20-carboxyl-CoA lyase: CCDC5180_3233.
- 3-[(3aS,4S,5R,7aS)-5-Hydroxy-7a-methyl-1-oxooctahydro-1H-inden-4-yl]-3-oxopropanoyl-CoA <=> (3aS,4S,5R,7aS)-5-Hydroxy-7a-methyl-1-oxooctahydro-1H-indene-4-carboxyl-CoA + Acetyl-CoA. 3-[(3aS,4S,5R,7aS)-5-Hydroxy-7a-methyl-1-oxooctahydro-1H-inden-4-yl]-3-oxopropanoyl-CoA + CoA <=> (3aS,4S,5R,7aS)-5-Hydroxy-7a-methyl-1-oxooctahydro-1H-indene-4-carboxyl-CoA + Acetyl-CoA (R13479, EC 2.3.1.16). Catalysed by acetyl-CoA acyltransferase: CCDC5180_2529.
- 9-Carboxy-6-methyl-3,7-dioxononanoyl-CoA <=> 7-Carboxy-4-methyl-5-oxoheptanoyl-CoA. 9-Carboxy-6-methyl-3,7-dioxononanoyl-CoA + CoA <=> 7-Carboxy-4-methyl-5-oxoheptanoyl-CoA + Acetyl-CoA (R13483, EC 2.3.1.16). Catalysed by acetyl-CoA acyltransferase: CCDC5180_2529.

Other genes on the map:
- CCDC5180_3237: acyl-CoA dehydrogenase, putative [K22821; EC 1.3.99.-]
- CCDC5180_3236: acyl-CoA dehydrogenase FADE29 [K22822; EC 1.3.99.-]

Modules complete in this genome:
- Pentose phosphate pathway (Pentose phosphate cycle) (M00004)
- Pentose phosphate pathway, oxidative phase, glucose-6P => ribulose-5P (M00006)
- Pentose phosphate pathway, non-oxidative phase, fructose-6P => ribose-5P (M00007)
- Assimilatory sulfate reduction, sulfate => H2S (M00176)
- Dissimilatory nitrate reduction, nitrate => ammonia (M00530)
- Phosphate acetyltransferase-acetate kinase pathway, acetyl-CoA => acetate (M00579)
- Methylcitrate cycle (M00982)
